L-homoserine biosynthesis in Hyphomicrobium nitrativorans
Subsystem of Hyphomicrobium-nitrativorans (paromita98/RECONSTRUCTION-OF-GENOME-SCALE-METABOLIC-MODEL), a genome-scale metabolic model of Hyphomicrobium nitrativorans. It holds 4 reactions and 3 genes.

reaction | equation | compartment | EC | gene rule | PMID
rxn00337_c0: ATP:L-aspartate 4-phosphotransferase | ATP + L-Aspartate ⇌ ADP + 4-Phospho-L-aspartate | cytosol | 2.7.2.4 | NC_022997_1_684610_685845 | -
rxn01643_c0: L-Aspartate-4-semialdehyde:NADP+ oxidoreductase (phosphorylating) | Phosphate + NADP + L-Aspartate4-semialdehyde ⇌ H+ + NADPH + 4-Phospho-L-aspartate | cytosol | 1.2.1.11 | NC_022997_1_432907_433902 | -
rxn01301_c0: L-Homoserine:NAD+ oxidoreductase | H+ + NADH + L-Aspartate4-semialdehyde → NAD + L-Homoserine | cytosol | 1.1.1.3 | NC_022997_1_1835665_1836927 | -
rxn01302_c0: L-Homoserine:NADP+ oxidoreductase | H+ + NADPH + L-Aspartate4-semialdehyde → NADP + L-Homoserine | cytosol | 1.1.1.3 | NC_022997_1_1835665_1836927 | -

Genes: NC_022997_1_684610_685845, NC_022997_1_1835665_1836927, NC_022997_1_432907_433902